Pathway: O-Antigen nucleotide sugar biosynthesis - Corynebacterium ulcerans 210931
KEGG pathway cuq00541
Organism: Corynebacterium ulcerans 210931 (Prokaryotes > Bacteria > Actinomycetota > Corynebacterium)
The steps and any description are KEGG's general ones. This genome's genes are matched to them by orthology.
Class: Metabolism > Glycan biosynthesis and metabolism

dTDP-L-Rha biosynthesis, Glc-1P => dTDP-L-Rha (module M00793, complete in this genome)
1. D-Glucose 1-phosphate => dTDP-glucose. dTTP + D-Glucose 1-phosphate <=> Diphosphate + dTDP-glucose (R02328, EC 2.7.7.24). Catalysed by glucose-1-phosphate thymidylyltransferase: rfbA (Cul210931_0281).
2. dTDP-glucose => dTDP-4-oxo-6-deoxy-D-glucose. dTDP-glucose <=> dTDP-4-oxo-6-deoxy-D-glucose + H2O (R06513, EC 4.2.1.46). Catalysed by dTDP-glucose 4,6-dehydratase: rmlB (Cul210931_0283).
3. dTDP-4-oxo-6-deoxy-D-glucose <=> dTDP-4-dehydro-beta-L-rhamnose (R06514, EC 5.1.3.13). Catalysed by dTDP-4-dehydrorhamnose 3,5-epimerase/reductase: rmlD (Cul210931_0282).
4. dTDP-4-dehydro-beta-L-rhamnose => dTDP-L-rhamnose. dTDP-L-rhamnose + NADP+ <=> dTDP-4-dehydro-beta-L-rhamnose + NADPH + H+ (R02777, EC 1.1.1.133). Catalysed by dTDP-4-dehydrorhamnose 3,5-epimerase/reductase: rmlD.

Further reactions
UDP-glucose => UDP-glucuronate. UDP-glucose + H2O + 2 NAD+ <=> UDP-glucuronate + 2 NADH + 2 H+ (R00286, EC 1.1.1.22). Catalysed by UDPglucose 6-dehydrogenase: udgA (Cul210931_2090).
D-Glucose 1-phosphate <=> UDP-glucose. UTP + D-Glucose 1-phosphate <=> Diphosphate + UDP-glucose (R00289, EC 2.7.7.9). Catalysed by UTP--glucose-1-phosphate uridylyltransferase: galU (Cul210931_0712).
N-Acetyl-alpha-D-glucosamine 1-phosphate => UDP-N-acetyl-alpha-D-glucosamine. UTP + N-Acetyl-alpha-D-glucosamine 1-phosphate <=> Diphosphate + UDP-N-acetyl-alpha-D-glucosamine (R00416, EC 2.7.7.23). Catalysed by bifunctional UDP-N-acetylglucosamine pyrophosphorylase / glucosamine-1-phosphate N-acetyltransferase: glmU (Cul210931_0750).

Other genes on the map
galE (Cul210931_1285): UDP-glucose 4-epimerase [K01784; EC 5.1.3.2]
glf (Cul210931_2133): UDP-galactopyranose mutase [K01854; EC 5.4.99.9]
manA (Cul210931_0567): Mannose-6-phosphate isomerase [K01809; EC 5.3.1.8]
manB2 (Cul210931_0565): Phosphomannomutase [K01840; EC 5.4.2.8]
pmmC (Cul210931_0220): Phosphoglucosamine mutase [K01840; EC 5.4.2.8]
manB1 (Cul210931_0525): Phosphoglucomutase/phosphomannomutase [K01840; EC 5.4.2.8]

Modules complete in this genome
dTDP-L-Rha biosynthesis, Glc-1P => dTDP-L-Rha (M00793)
